Nitrogen metabolism in an organism or community that the file does not name
Subsystem of bin13.mdl (vicru93/Community-scale-metabolic-modelling-in-AD), a genome-scale metabolic model of an organism or community that the file does not name. It holds 3 reactions and 8 genes.
The model file names no subsystems; reactions are grouped by the subsystem or pathway that their identifiers have in BiGG, VMH, KEGG or MetaCyc, so a group may be only a fragment of its pathway.

reaction | equation | compartment | EC | gene rule | PMID
rxn00109_c0: ammonia:NAD+ oxidoreductase | H2O + NAD + NH3 ⇌ NADH + 2 H+ + Hydroxylamine | cytosol | 1.7.99.1, 1.7.1.10 | bin13.fa_assembly.RAST.CDS.1080_mRNA and bin13.fa_assembly.RAST.CDS.1080 | -
rxn06874_c0: reduced ferredoxin:dinitrogen oxidoreductase (ATP-hydrolysing) | 16 H2O + 16 ATP + N2 + 8 Reducedferredoxin → 16 ADP + 16 Phosphate + 2 NH3 + 6 H+ + 8 Oxidizedferredoxin + H2 | cytosol | 1.18.6.1 | bin13.fa_assembly.RAST.CDS.2215 and bin13.fa_assembly.RAST.CDS.2215_mRNA and bin13.fa_assembly.RAST.CDS.2218_mRNA and bin13.fa_assembly.RAST.CDS.2214 and bin13.fa_assembly.RAST.CDS.2214_mRNA and bin13.fa_assembly.RAST.CDS.2218 | -
rxn05064_c0: carbamate hydro-lyase | 2 H+ + Carbamate → CO2 + NH3 | cytosol | 3.5.1.110, 4.2.1.104 | - | -

Genes: bin13.fa_assembly.RAST.CDS.1080_mRNA, bin13.fa_assembly.RAST.CDS.1080, bin13.fa_assembly.RAST.CDS.2215, bin13.fa_assembly.RAST.CDS.2215_mRNA, bin13.fa_assembly.RAST.CDS.2218_mRNA, bin13.fa_assembly.RAST.CDS.2214, bin13.fa_assembly.RAST.CDS.2214_mRNA, bin13.fa_assembly.RAST.CDS.2218